AGORA 1.03 Oceanobacillus picturae strain S1: Pyruvate metabolism
Organism: Oceanobacillus picturae strain S1
14 reactions and 25 genes.

1. aldehyde dehydrogenase (aminoacetaldehyde, nad[c]) (AACGLYDH)
   Aminoacetaldehyde + H2O + NAD+ ⇌ Glycine + 2 H+ + NADH  (cytosol)
   Genes: g.242144.CDS.1564 or g.242144.CDS.404 or g.242144.CDS.1539 or g.242144.CDS.409

2. Acetyl-CoA:carbon-dioxide ligase (ADP-forming) (ACCOACL)
   Acetyl-CoA + Carboxybiotin-carboxyl-carrier protein → Holocarboxylase (biotin covalent bound to Lys residue of apoC) + Malonyl-CoA  (cytosol)
   Genes: (g.242144.CDS.655 or g.242144.CDS.713) and (g.242144.CDS.59 or g.242144.CDS.713)

3. 2-Oxogluterate synthase (AKGS)
   CO2 + NADH + Succinyl-CoA → 2-Oxoglutarate + CoA + NAD+  (cytosol)
   Genes: g.242144.CDS.1081 or g.242144.CDS.1469

4. alcohol dehydrogenase (glycerol) (ALCD19), EC 1.1.1.21, 1.1.1.72
   D-Glyceraldehyde + H+ + NADH ⇌ Glycerol + NAD+  (cytosol)
   Genes: g.242144.CDS.2934 or g.242144.CDS.965

5. alcohol dehydrogenase (butanol) (ALCD4), EC 1.1.1, 1.1.1.-
   butanol + NAD+ ⇌ Butanal + H+ + NADH  (cytosol)
   Genes: g.242144.CDS.3483 and unknown gene

6. Dihydroxyacetone phosphotransferase (DHAPT), EC 2.7.1.121
   glycerone + Phosphoenolpyruvate → Dihydroxyacetone phosphate + pyruvate  (cytosol)
   Genes: g.242144.CDS.1312 or g.242144.CDS.1312 or g.242144.CDS.1560 or g.242144.CDS.1890

7. Methylglyoxal Synthase (MGSA), EC 4.2.3.3
   Dihydroxyacetone phosphate → methylglyoxal + phosphate  (cytosol)
   Genes: g.242144.CDS.464

8. pyruvate oxidase (POX)
   H2O + pyruvate + Ubiquinone-8 → acetate + CO2 + Ubiquinol-8  (cytosol)
   Genes: g.242144.CDS.2828

9. acetate kinase (ACKr), EC 2.7.2.1, 2.7.2.15
   acetate + ATP ⇌ Acetyl phosphate + ADP  (cytosol)
   Genes: g.242144.CDS.731

10. phosphotransacetylase (PTAr), EC 2.3.1.8
   Acetyl-CoA + phosphate ⇌ Acetyl phosphate + CoA  (cytosol)
   Genes: g.242144.CDS.3196

11. Hydroxyacylglutathione Hydrolase (GLYOX), EC 3.1.2.6
   H2O + (R)-S-lactoylglutathionate(1-) → Reduced glutathione + H+ + (R)-lactate  (cytosol)
   Genes: g.242144.CDS.225 or g.242144.CDS.33

12. Lactaldehyde Dehydrogenase (LCADi), EC 1.2.1.22
   H2O + (S)-lactaldehyde + NAD+ → 2 H+ + (S)-lactate + NADH  (cytosol)
   Genes: g.242144.CDS.2362 or g.242144.CDS.1550

13. S lactate acetaldehyde lyase formate forming, irreversible (LACLi)
   (S)-lactate → acetaldehyde + Formate  (cytosol)
   Genes: g.242144.CDS.542

14. Malic Enzyme (NADP) (ME2), EC 1.1.1.40
   (S)-malate(2-) + NADP+ → CO2 + NADPH + pyruvate  (cytosol)
   Genes: g.242144.CDS.728

Genes: g.242144.CDS.1564, g.242144.CDS.404, g.242144.CDS.1539, g.242144.CDS.409, g.242144.CDS.655, g.242144.CDS.713, g.242144.CDS.59, g.242144.CDS.731, g.242144.CDS.1081, g.242144.CDS.1469, g.242144.CDS.2934, g.242144.CDS.965, g.242144.CDS.3483, g.242144.CDS.1312, g.242144.CDS.1560, g.242144.CDS.1890, g.242144.CDS.225, g.242144.CDS.33, g.242144.CDS.542, g.242144.CDS.2362, g.242144.CDS.1550, g.242144.CDS.728, g.242144.CDS.464, g.242144.CDS.2828, g.242144.CDS.3196